# Mycolic acid biosynthesis - Escherichia coli K-12 C3026
KEGG pathway ecoc00074
Organism: Escherichia coli K-12 C3026 (Prokaryotes > Bacteria > Enterobacteria > Escherichia)
The steps and any description are KEGG's general ones. This genome's genes are matched to them by orthology.
Class: Metabolism > Lipid metabolism

[Reactions]
* Malonyl-CoA + Acyl-carrier protein => Malonyl-[acyl-carrier protein]. Malonyl-CoA + Acyl-carrier protein <=> CoA + Malonyl-[acyl-carrier protein] (R01626, EC 2.3.1.39). Catalysed by [acyl-carrier-protein] S-malonyltransferase: C3026_06605.
* Apo-[acyl-carrier protein] => Acyl-carrier protein. CoA + Apo-[acyl-carrier protein] <=> Adenosine 3',5'-bisphosphate + Acyl-carrier protein (R01625, EC 2.7.8.7). Catalysed by holo-[acyl-carrier protein] synthase: acpS (C3026_14200); enterobactin synthetase component D / holo-[acyl-carrier protein] synthase: C3026_02905.
